# De Novo Triacylglycerol Biosynthesis TG(20:4(5Z,8Z,11Z,14Z)/18:4(6Z,9Z,12Z,15Z)/20:4(8Z,11Z,14Z,17Z)) (SMP0024931, PW025806)

Organism: Homo sapiens
Category: Metabolic

## Reactions
1. NADH + Dihydroxyacetone phosphate + Hydrogen Ion => NAD + Glycerol 3-phosphate; enzyme: Glycerol-3-phosphate dehydrogenase [NAD(+)], cytoplasmic (GPD1)
2. Arachidonyl-CoA + Glycerol 3-phosphate => Coenzyme A + LPA(20:4(5Z,8Z,11Z,14Z)/0:0); enzyme: Glycerol-3-phosphate acyltransferase 1, mitochondrial (GPAM)
3. LPA(20:4(5Z,8Z,11Z,14Z)/0:0) + Stearidonoyl-CoA => Coenzyme A + PA(20:4(5Z,8Z,11Z,14Z)/18:4(6Z,9Z,12Z,15Z)); enzyme: 1-acyl-sn-glycerol-3-phosphate acyltransferase alpha (AGPAT1)
4. Water + PA(20:4(5Z,8Z,11Z,14Z)/18:4(6Z,9Z,12Z,15Z)) => DG(20:4(5Z,8Z,11Z,14Z)/18:4(6Z,9Z,12Z,15Z)/0:0) + Phosphate; enzyme: Phosphatidate phosphatase LPIN1 (LPIN1)
5. DG(20:4(5Z,8Z,11Z,14Z)/18:4(6Z,9Z,12Z,15Z)/0:0) + Eicosatetraenoyl-CoA => Coenzyme A + TG(20:4(5Z,8Z,11Z,14Z)/18:4(6Z,9Z,12Z,15Z)/20:4(8Z,11Z,14Z,17Z)); enzyme: Diacylglycerol O-acyltransferase 1 (DGAT1)

## Linked pathways
Glycolysis via Dihydroxyacetone phosphate

## Proteins
Glycerol-3-phosphate acyltransferase 1, mitochondrial (GPAM, Q9HCL2); Glycerol-3-phosphate dehydrogenase [NAD(+)], cytoplasmic (GPD1, P21695); 1-acyl-sn-glycerol-3-phosphate acyltransferase alpha (AGPAT1, Q99943); Diacylglycerol O-acyltransferase 1 (DGAT1, O75907); Phosphatidate phosphatase LPIN1 (LPIN1, Q14693)

## Metabolites
Arachidonyl-CoA; Coenzyme A; DG(20:4(5Z,8Z,11Z,14Z)/18:4(6Z,9Z,12Z,15Z)/0:0); Dihydroxyacetone phosphate; Eicosatetraenoyl-CoA; Glycerol 3-phosphate; Hydrogen Ion; LPA(20:4(5Z,8Z,11Z,14Z)/0:0); NAD; NADH; PA(20:4(5Z,8Z,11Z,14Z)/18:4(6Z,9Z,12Z,15Z)); Phosphate; Stearidonoyl-CoA; TG(20:4(5Z,8Z,11Z,14Z)/18:4(6Z,9Z,12Z,15Z)/20:4(8Z,11Z,14Z,17Z)); Water

## Description
A triglyceride (TG, triacylglycerol, TAG, or triacylglyceride) is an ester derived from glycerol and three fatty acids. Triglycerides are the main constituents of body fat in humans and other animals, as well as vegetable fat. They are also present in the blood to enable the bidirectional transference of adipose fat and blood glucose from the liver, and are a major component of human skin oils. (Wikipedia) De novo biosynthesis of triglycerides is also known as the phosphatidic acid pathway, and it is mainly associated with the liver and adipose tissue. All membrane-localized enzymes are coloured dark green in the image. First, dihydroxyacetone phosphate (or glycerone phosphate) from glycolysis is used by the cytosolic enzyme glycerol-3-phosphate dehydrogenase [NAD(+)] to synthesize sn-glycerol 3-phosphate. Second, the mitochondrial outer membrane enzyme glycerol-3-phosphate acyltransferase esterifies an acyl-group to the sn-1 position of sn-glycerol 3-phosphate to form 1-acyl-sn-glycerol 3-phosphate (lysophosphatidic acid or LPA). The next three steps are localized to the endoplasmic reticulum membrane. The enzyme 1-acyl-sn-glycerol-3-phosphate acyltransferase converts LPA into phosphatidic acid (1,2-diacyl-sn-glycerol 3-phosphate) by esterifying an acyl-group to the sn-2 position of the glycerol backbone. Next, magnesium-dependent phosphatidate phosphatase catalyzes the conversion of phosphatidic acid into diacylglycerol. Last, the enzyme diacylglycerol O-acyltransferase synthesizes triacylglycerol from diacylglycerol and a fatty acyl-CoA.

## References
PMID 18238778, PMID 21873652, PMID 16214399, PMID 8944226, PMID 24549054, PMID 7772607, PMID 14702039, PMID 17974005